Path2Models BMID000000142751: Carbon fixation pathways in prokaryotes
Organism: Bacillus subtilis subsp. subtilis str. BSP1
29 reactions and 52 genes.
The model assigns no subsystems; reactions are grouped by the KEGG pathway of their KEGG reaction, so a group may be only a fragment of its pathway. Arrows are two-way because the pipeline did not curate directions.

- ADP + phosphate + succinyl-CoA(5-) ⇌ CoA + succinate(2-) + ATP in the intracellular. Succinate:CoA ligase (ADP-forming) (EC 6.2.1.4, 6.2.1.5), encoded by A7A1_3475 or A7A1_3476.
- H(+) + succinate(2-) + FAD ⇌ H(+) + FADH2 + fumarate(2-) in the intracellular. Succinate:(acceptor) oxidoreductase (EC 1.3.5.1, 1.3.99.1), encoded by A7A1_1576 or A7A1_1577 or A7A1_1578.
- H2O + fumarate(2-) ⇌ (S)-malate in the intracellular. (S)-malate hydro-lyase (fumarate-forming) (EC 4.2.1.2), encoded by A7A1_2521.
- H(+) + NADH(2-) + oxaloacetate ⇌ NAD(+) + (S)-malate in the intracellular. (S)-malate:NAD+ oxidoreductase (EC 1.1.1.299, 1.1.1.37, 1.1.1.38), encoded by A7A1_0769.
- succinyl-CoA(5-) + (S)-malate ⇌ (S)-malyl-CoA + succinate(2-) in the intracellular. succinyl-CoA:malate CoA-transferase (EC 2.8.3.-), encoded by A7A1_3475 or A7A1_3476.
- H(+) + NADH(2-) + acetoacetyl-CoA(4-) ⇌ (S)-3-hydroxybutanoyl-CoA(4-) + NAD(+) in the intracellular. (S)-3-Hydroxybutanoyl-CoA:NAD+ oxidoreductase (EC 1.1.1.157, 1.1.1.211, 1.1.1.35), encoded by A7A1_2502 or A7A1_3626.
- H2O + crotonoyl-CoA(4-) ⇌ (S)-3-hydroxybutanoyl-CoA(4-) in the intracellular. (S)-3-Hydroxybutanoyl-CoA hydro-lyase (EC 4.2.1.-, 4.2.1.116, 4.2.1.17, 4.2.1.55), encoded by A7A1_3193.
- H2O + cis-aconitate(3-) ⇌ isocitrate(3-) in the intracellular. isocitrate hydro-lyase (cis-aconitate-forming) (EC 4.2.1.3), encoded by A7A1_0688.
- CO(2) + 2-oxoglutarate + NADPH ⇌ NADP(+) + isocitrate(3-) in the intracellular. Isocitrate:NADP+ oxidoreductase (decarboxylating) (EC 1.1.1.42), encoded by A7A1_0768.
- H(+) + malonyl-CoA(5-) + NADPH ⇌ CoA + 3-oxopropanoate + NADP(+) in the intracellular. 3-oxopropanoate:NADP+ oxidoreductase (CoA-malonylating) (EC 1.2.1.-, 1.2.1.18, 1.2.1.75), encoded by A7A1_1966.
- (6R)-5,10-methylenetetrahydrofolate + NADP(+) ⇌ (6R)-5,10-methenyltetrahydrofolate + NADPH in the intracellular. 5,10-methylenetetrahydrofolate:NADP+ oxidoreductase (EC 1.5.1.5), encoded by A7A1_3611.
- H2O + (6R)-5,10-methenyltetrahydrofolate ⇌ H(+) + 10-formyltetrahydrofolate(2-) in the intracellular. 5,10-Methenyltetrahydrofolate 5-hydrolase (decyclizing) (EC 3.5.4.9, 6.3.4.3), encoded by A7A1_3611.
- ATP + formate + (6S)-5,6,7,8-tetrahydrofolate ⇌ 10-formyltetrahydrofolate(2-) + ADP + phosphate in the intracellular. Formate:tetrahydrofolate ligase (ADP-forming) (EC 3.5.4.9, 6.3.4.3), encoded by A7A1_3116 or A7A1_3117 or A7A1_3258.
- formate + NADP(+) ⇌ CO(2) + NADPH in the intracellular. formate:NADP+ oxidoreductase (EC 1.2.1.2, 1.2.1.43), encoded by A7A1_0047 or A7A1_0364.
- CO(2) + reduced ferredoxin ⇌ oxidized ferredoxin + H2O + carbon monoxide(1+) in the intracellular. carbon-monoxide,water:ferredoxin oxidoreductase (EC 1.2.7.4), encoded by A7A1_2463.
- H(+) + CO(2) + reduced ferredoxin + acetyl-CoA(4-) ⇌ CoA + oxidized ferredoxin + pyruvate in the intracellular. pyruvate:ferredoxin 2-oxidoreductase (CoA-acetylating) (EC 1.2.7.-, 1.2.7.1), encoded by A7A1_0566 or A7A1_0567 or A7A1_0568 or A7A1_0569 or A7A1_0608 or A7A1_0609 or A7A1_0610 or A7A1_0611 or A7A1_3637.
- 2 H(+) + CO(2) + 2 reduced ferredoxin + succinyl-CoA(5-) ⇌ CoA + 2 oxidized ferredoxin + 2-oxoglutarate in the intracellular. 2-oxoglutarate:ferredoxin oxidoreductase (decarboxylating) (EC 1.2.7.3), encoded by A7A1_0566 or A7A1_0608 or A7A1_2806 or A7A1_2807 or A7A1_3637.
- pyruvate + ATP + bicarbonate ⇌ H(+) + oxaloacetate + ADP + phosphate in the intracellular. Pyruvate:carbon-dioxide ligase (ADP-forming) (EC 6.4.1.1), encoded by A7A1_0540.
- CoA + citrate + ATP ⇌ acetyl-CoA(4-) + oxaloacetate + ADP + phosphate in the intracellular. acetyl-CoA:oxaloacetate C-acetyltransferase [(pro-S)-carboxymethyl-forming, ADP-phosphorylating] (EC 2.3.3.8, 4.1.3.6), encoded by A7A1_0767 or A7A1_3628 or A7A1_3783.
- diphosphate(3-) + AMP + acetyl-CoA(4-) ⇌ CoA + acetate + ATP in the intracellular. Acetate:CoA ligase (AMP-forming) (EC 6.2.1.1), encoded by A7A1_0724 or A7A1_1704.
- acetyl phosphate(2-) + ADP ⇌ acetate + ATP in the intracellular. ATP:acetate phosphotransferase (EC 2.7.2.1, 2.7.2.15), encoded by A7A1_0733.
- CoA + acetoacetyl-CoA(4-) ⇌ 2 acetyl-CoA(4-) in the intracellular. Acetyl-CoA:acetyl-CoA C-acetyltransferase (EC 2.3.1.16, 2.3.1.9), encoded by A7A1_3625 or A7A1_3699.
- CoA + acetyl phosphate(2-) ⇌ acetyl-CoA(4-) + phosphate in the intracellular. acetyl-CoA:phosphate acetyltransferase (EC 2.3.1.8), encoded by A7A1_0185.
- H(+) + malonyl-CoA(5-) + ADP + phosphate ⇌ acetyl-CoA(4-) + ATP + bicarbonate in the intracellular. Acetyl-CoA:carbon-dioxide ligase (ADP-forming) (EC 6.4.1.2), encoded by A7A1_0712 or A7A1_0760 or A7A1_0761 or A7A1_3607 or A7A1_3608.
- H(+) + (S)-methylmalonyl-CoA(5-) + ADP + phosphate ⇌ ATP + bicarbonate + propionyl-CoA(4-) in the intracellular. Propanoyl-CoA:carbon-dioxide ligase (ADP-forming) (EC 6.4.1.3), encoded by A7A1_3651.
- H(+) + oxaloacetate + phosphate ⇌ CO(2) + H2O + phosphoenolpyruvate in the intracellular. phosphate:oxaloacetate carboxy-lyase (adding phosphate;phosphoenolpyruvate-forming) (EC 4.1.1.31), encoded by A7A1_2178.
- H2O + pyruvate + ATP ⇌ 2 H(+) + AMP + phosphoenolpyruvate + phosphate in the intracellular. ATP:pyruvate,water phosphotransferase (EC 2.7.9.2), encoded by A7A1_1208 or A7A1_2755 or A7A1_0763.
- H2O + cis-aconitate(3-) ⇌ citrate in the intracellular. citrate hydro-lyase (cis-aconitate-forming) (EC 4.2.1.3, 4.2.1.4), encoded by A7A1_0688.
- (R)-methylmalonyl-CoA(5-) ⇌ (S)-methylmalonyl-CoA(5-) in the intracellular. Methylmalonyl-CoA epimerase (EC 5.1.99.1), encoded by A7A1_3650.